AGORA2 Enterococcus faecalis B2593: Lysine metabolism
Organism: Enterococcus faecalis B2593
7 reactions and 6 genes.

- L-Aspartate 4-semialdehyde + Pyruvate <-> 4-hydroxy-tetrahydrodipicolinate + H2O + H+ in the cytosol. 4-hydroxy-tetrahydrodipicolinate synthase, encoded by 1157360.3.1486.peg.
- 4-hydroxy-tetrahydrodipicolinate + H+ + NADH <-> H2O + NAD+ + 2,3,4,5-Tetrahydrodipicolinate in the cytosol. 4-hydroxy-tetrahydrodipicolinate reductase, encoded by 1157360.3.1843.peg.
- L-glutamate + H2O + H+ + 2,3,4,5-Tetrahydrodipicolinate -> LL-2,6-Diaminoheptanedioate + 2-Oxoglutarate in the cytosol. L,L-diaminopimelate aminotransferase (irreversible), encoded by 1157360.3.1438.peg.
- LL-2,6-Diaminoheptanedioate <-> meso-2,6-Diaminoheptanedioate in the cytosol. diaminopimelate epimerase (EC 5.1.1.7), encoded by SA5_RS08205. MetaNetX MNXR1432.
- 2-Oxoglutarate + N6-Acetyl-LL-2,6-diaminoheptanedioate <-> N Acetyl L 2 amino 6 oxopimelate + L-glutamate in the cytosol. Acetyl-L,L-diaminopimelate aminotransferase (EC 2.6.1.-), encoded by 1157360.3.1439.peg. MetaNetX MNXR36038.
- H2O + N6-Acetyl-LL-2,6-diaminoheptanedioate -> LL-2,6-Diaminoheptanedioate + Acetate in the cytosol. N-acetyl-L,L-diaminopimelate deacetylase irreversible, encoded by 1157360.3.788_17.peg.
- H+ + L-lysine -> 1,5-Diaminopentane + CO2 in the cytosol. lysine decarboxylase (EC 4.1.1.18), no gene assigned. MetaNetX MNXR3346.

Genes: 1157360.3.1438.peg, 1157360.3.1843.peg, 1157360.3.1486.peg, 1157360.3.1439.peg, 1157360.3.788_17.peg, SA5_RS08205